. (ModelSEED/MicrobiomeNotebooks): Fatty acid biosynthesis
Organism: Lachnospira eligens ATCC 27750
38 reactions and 26 genes.
The model file names no subsystems; reactions are grouped by the subsystem or pathway that their identifiers have in BiGG, VMH, KEGG or MetaCyc, so a group may be only a fragment of its pathway.

1. (3R)-3-Hydroxybutanoyl-[acyl-carrier-protein] hydro-lyase (rxn05334_c0), EC 2.3.1.85, 2.3.1.86, 4.2.1.58
   (R)-3-Hydroxyoctanoyl-[acyl-carrier protein] <=> H2O + (2E)-Octenoyl-[acp]  (cytosol)
   Genes: OIBLLI_08990 or OIBLLI_11960

2. Octanoyl-[acyl-carrier protein]:malonyl-CoA C-acyltransferase(decarboxylating, oxoacyl- and enoyl-reducing) (rxn05325_c0), EC 1.3.1.9, 2.3.1.86
   NADH + H+ + (2E)-Octenoyl-[acp] => NAD + Octanoyl-ACP  (cytosol)
   Genes: OIBLLI_08970

3. fatty-acyl-ACP hydrolase (rxn08438_c0), EC 3.1.2.-, 3.1.2.14
   H2O + Octanoyl-ACP => H+ + octanoate + ACP  (cytosol)
   Genes: OIBLLI_12235

4. [Acyl-carrier-protein] acetyltransferase (rxn05458_c0)
   CoA + H+ + hexadecanoyl-acp <=> Palmitoyl-CoA + ACP  (cytosol)
   Genes: OIBLLI_11955

5. Malonyl-CoA:[acyl-carrier-protein] S-malonyltransferase (rxn05465_c0), EC 2.3.1.39, 2.3.1.85, 2.3.1.86
   H+ + Malonyl-CoA + ACP <=> CoA + Malonyl-acyl-carrierprotein-  (cytosol)
   Genes: OIBLLI_11955 and (OIBLLI_02150 or OIBLLI_06725 or OIBLLI_08940 or OIBLLI_11975 or OIBLLI_12175)

6. butyryl-[acyl-carrier protein]:malonyl-[acyl-carrier-protein] C-acyltransferase (decarboxylating) (rxn05346_c0), EC 2.3.1.179, 2.3.1.180, 2.3.1.41
   Butyryl-ACP + Malonyl-acyl-carrierprotein- => CO2 + 3-Oxohexanoyl-[acp] + ACP  (cytosol)
   Genes: OIBLLI_08965 or OIBLLI_08985 or OIBLLI_11970

7. (3R)-3-Hydroxyhexanoyl-[acyl-carrier-protein]:NADP+ oxidoreductase (rxn05337_c0), EC 1.1.1.100, 2.3.1.85, 2.3.1.86
   NADP + D-3-Hydroxyhexanoyl-[acp] <=> NADPH + 3-Oxohexanoyl-[acp]  (cytosol)
   Genes: OIBLLI_08980 or OIBLLI_08980 or OIBLLI_11965 or OIBLLI_03870 or OIBLLI_11965

8. acetyl-CoA:[acyl-carrier-protein] S-acetyltransferase (rxn05349_c0), EC 2.3.1.179, 2.3.1.180, 2.3.1.38
   Acetyl-CoA + ACP <=> CoA + Acetyl-ACP  (cytosol)
   Genes: OIBLLI_02150 or OIBLLI_06725 or OIBLLI_08940 or OIBLLI_11975 or OIBLLI_12175

9. Acyl-[acyl-carrier-protein]:malonyl-[acyl-carrier-protein] C-acyltransferase (decarboxylating) (rxn05347_c0), EC 2.3.1.179, 2.3.1.180, 2.3.1.41
   Malonyl-acyl-carrierprotein- + Acetyl-ACP => CO2 + Acetoacetyl-ACP + ACP  (cytosol)
   Genes: OIBLLI_08965 or OIBLLI_08985 or OIBLLI_11970

10. (3R)-3-Hydroxybutanoyl-[acyl-carrier protein]:NADP+ oxidoreductase (rxn05339_c0), EC 1.1.1.100, 2.3.1.85, 2.3.1.86
   NADP + (R)-3-Hydroxybutanoyl-[acyl-carrier protein] <=> NADPH + Acetoacetyl-ACP  (cytosol)
   Genes: OIBLLI_08980 or OIBLLI_08980 or OIBLLI_11965 or OIBLLI_03870 or OIBLLI_11965

11. hexanoyl-[acyl-carrier protein]:malonyl-[acyl-carrier-protein] C-acyltransferase (decarboxylating) (rxn05350_c0), EC 2.3.1.179, 2.3.1.180, 2.3.1.41
   H+ + Hexanoyl-ACP + Malonyl-acyl-carrierprotein- => CO2 + 3-oxooctanoyl-acp + ACP  (cytosol)
   Genes: OIBLLI_08965 or OIBLLI_08985 or OIBLLI_11970

12. (3R)-3-Hydroxyoctanoyl-[acyl-carrier-protein]:NADP+ oxidoreductase (rxn05341_c0), EC 1.1.1.100, 2.3.1.85, 2.3.1.86
   NADP + (R)-3-Hydroxyoctanoyl-[acyl-carrier protein] <=> NADPH + H+ + 3-oxooctanoyl-acp  (cytosol)
   Genes: OIBLLI_08980 or OIBLLI_08980 or OIBLLI_11965 or OIBLLI_03870 or OIBLLI_11965

13. FabH (rxn08766_c0), EC 2.3.1.180
   Acetyl-CoA + Malonyl-acyl-carrierprotein- => CoA + CO2 + Acetoacetyl-ACP  (cytosol)
   Genes: OIBLLI_08965

14. Decanoyl-[acyl-carrier protein]:malonyl-[acyl-carrier-protein] C-acyltransferase (decarboxylating) (rxn05348_c0), EC 2.3.1.179, 2.3.1.180, 2.3.1.41
   Decanoyl-ACP + Malonyl-acyl-carrierprotein- => CO2 + 3-oxododecanoyl-acp + ACP  (cytosol)
   Genes: OIBLLI_08965 or OIBLLI_08985 or OIBLLI_11970

15. (3R)-3-Hydroxydodecanoyl-[acyl-carrier-protein]:NADP+ oxidoreductase (rxn05340_c0), EC 1.1.1.100, 2.3.1.85, 2.3.1.86
   NADP + D-3-Hydroxydodecanoyl-[acp] <=> NADPH + 3-oxododecanoyl-acp  (cytosol)
   Genes: OIBLLI_08980 or OIBLLI_08980 or OIBLLI_11965 or OIBLLI_03870 or OIBLLI_11965

16. dodecanoyl-[acyl-carrier-protein]:malonyl-[acyl-carrier-protein] C-acyltransferase (decarboxylating) (rxn05345_c0), EC 2.3.1.179, 2.3.1.180, 2.3.1.41
   Dodecanoyl-ACP + Malonyl-acyl-carrierprotein- => CO2 + 3-oxotetradecanoyl-acp + ACP  (cytosol)
   Genes: OIBLLI_08965 or OIBLLI_08985 or OIBLLI_11970

17. (3R)-3-Hydroxytetradecanoyl-[acyl-carrier-protein]:NADP+ oxidoreductase (rxn05342_c0), EC 1.1.1.100, 2.3.1.85, 2.3.1.86
   NADP + HMA <=> NADPH + 3-oxotetradecanoyl-acp  (cytosol)
   Genes: OIBLLI_08980 or OIBLLI_08980 or OIBLLI_11965 or OIBLLI_03870 or OIBLLI_11965

18. Tetradecanoyl-[acyl-carrier protein]:malonyl-[acyl-carrier-protein] C-acyltransferase (decarboxylating) (rxn05344_c0), EC 2.3.1.179, 2.3.1.180, 2.3.1.41
   Myristoyl-ACP + Malonyl-acyl-carrierprotein- => CO2 + 3-oxohexadecanoyl-acp + ACP  (cytosol)
   Genes: OIBLLI_08965 or OIBLLI_08985 or OIBLLI_11970

19. (3R)-3-Hydroxypalmitoyl-[acyl-carrier-protein]:NADP+ oxidoreductase (rxn05336_c0), EC 1.1.1.100, 2.3.1.85, 2.3.1.86
   NADP + R-3-hydroxypalmitoyl-acyl-carrierprotein- <=> NADPH + 3-oxohexadecanoyl-acp  (cytosol)
   Genes: OIBLLI_08980 or OIBLLI_08980 or OIBLLI_11965 or OIBLLI_03870 or OIBLLI_11965

20. Octanoyl-[acyl-carrier protein]:malonyl-[acyl-carrier-protein] C-acyltransferase (decarboxylating) (rxn05343_c0), EC 2.3.1.179, 2.3.1.180, 2.3.1.41
   Octanoyl-ACP + Malonyl-acyl-carrierprotein- => CO2 + 3-oxodecanoyl-acp + ACP  (cytosol)
   Genes: OIBLLI_08965 or OIBLLI_08985 or OIBLLI_11970

21. (3R)-3-Hydroxydecanoyl-[acyl-carrier-protein]:NADP+ oxidoreductase (rxn05338_c0), EC 1.1.1.100, 2.3.1.85, 2.3.1.86
   NADP + (R)-3-Hydroxydecanoyl-[acyl-carrier protein] <=> NADPH + H+ + 3-oxodecanoyl-acp  (cytosol)
   Genes: OIBLLI_08980 or OIBLLI_08980 or OIBLLI_11965 or OIBLLI_03870 or OIBLLI_11965

22. (3R)-3-Hydroxybutanoyl-[acyl-carrier-protein] hydro-lyase (rxn05329_c0), EC 4.2.1.58
   (R)-3-Hydroxybutanoyl-[acyl-carrier protein] <=> H2O + But-2-enoyl-[acyl-carrier protein]  (cytosol)
   Genes: OIBLLI_08990 or OIBLLI_11960

23. Butyryl-[acyl-carrier protein]:malonyl-CoA C-acyltransferase(decarboxylating, oxoacyl- and enoyl-reducing) (rxn05322_c0), EC 1.3.1.9, 2.3.1.86
   NADH + 2 H+ + But-2-enoyl-[acyl-carrier protein] => NAD + Butyryl-ACP  (cytosol)
   Genes: OIBLLI_08970

24. (3R)-3-Hydroxypalmitoyl-[acyl-carrier-protein] hydro-lyase (rxn05335_c0), EC 2.3.1.85, 2.3.1.86, 4.2.1.59
   HMA <=> H2O + (2E)-Tetradecenoyl-[acp]  (cytosol)
   Genes: OIBLLI_08990 or OIBLLI_11960

25. Tetradecanoyl-[acyl-carrier protein]:malonyl-CoA C-acyltransferase(decarboxylating, oxoacyl- and enoyl-reducing) (rxn05323_c0), EC 1.3.1.9, 2.3.1.86
   NADH + 2 H+ + (2E)-Tetradecenoyl-[acp] => NAD + Myristoyl-ACP  (cytosol)
   Genes: OIBLLI_08970

26. (3R)-3-Hydroxybutanoyl-[acyl-carrier-protein] hydro-lyase (rxn05330_c0), EC 2.3.1.85, 2.3.1.86, 4.2.1.58
   D-3-Hydroxyhexanoyl-[acp] <=> H2O + (2E)-Hexenoyl-[acp]  (cytosol)
   Genes: OIBLLI_08990 or OIBLLI_11960

27. Hexanoyl-[acyl-carrier protein]:malonyl-CoA C-acyltransferase(decarboxylating, oxoacyl- and enoyl-reducing) (rxn05326_c0), EC 1.3.1.9, 2.3.1.86
   NADH + H+ + (2E)-Hexenoyl-[acp] => NAD + Hexanoyl-ACP  (cytosol)
   Genes: OIBLLI_08970

28. (3R)-3-Hydroxybutanoyl-[acyl-carrier-protein] hydro-lyase (rxn05331_c0), EC 2.3.1.85, 2.3.1.86, 4.2.1.58
   D-3-Hydroxydodecanoyl-[acp] <=> H2O + (2E)-Dodecenoyl-[acp]  (cytosol)
   Genes: OIBLLI_08990 or OIBLLI_11960

29. Dodecanoyl-[acyl-carrier protein]:malonyl-CoA C-acyltransferase(decarboxylating, oxoacyl- and enoyl-reducing) (rxn05324_c0), EC 1.3.1.9, 2.3.1.86
   NADH + 2 H+ + (2E)-Dodecenoyl-[acp] => NAD + Dodecanoyl-ACP  (cytosol)
   Genes: OIBLLI_08970

30. Dodecanoyl-[acyl-carrier-protein] hydrolase (rxn06556_c0), EC 3.1.2.14, 3.1.2.21
   H2O + Dodecanoyl-ACP => H+ + ddca + ACP  (cytosol)
   Genes: OIBLLI_12235

31. Acetyl-CoA:carbon-dioxide ligase (ADP-forming) (rxn00533_c0), EC 6.4.1.2
   ATP + Acetyl-CoA + H2CO3 => ADP + Phosphate + H+ + Malonyl-CoA  (cytosol)
   Genes: OIBLLI_02830 or OIBLLI_02840 or OIBLLI_08960 or OIBLLI_11945 or OIBLLI_02840 or OIBLLI_08955 or OIBLLI_11950

32. (3R)-3-Hydroxypalmitoyl-[acyl-carrier-protein] hydro-lyase (rxn05332_c0), EC 2.3.1.85, 2.3.1.86, 4.2.1.61
   R-3-hydroxypalmitoyl-acyl-carrierprotein- <=> H2O + (2E)-Hexadecenoyl-[acp]  (cytosol)
   Genes: OIBLLI_08990 or OIBLLI_11960

33. Hexadecanoyl-[acyl-carrier protein]:malonyl-CoA C-acyltransferase(decarboxylating, oxoacyl- and enoyl-reducing) (rxn05328_c0), EC 1.3.1.9, 2.3.1.86
   NADH + H+ + (2E)-Hexadecenoyl-[acp] => NAD + hexadecanoyl-acp  (cytosol)
   Genes: OIBLLI_08970

34. Oleoyl-[acyl-carrier-protein] hydrolase (rxn06033_c0), EC 2.3.1.85, 3.1.2.14
   H2O + hexadecanoyl-acp => Palmitate + ACP  (cytosol)
   Genes: OIBLLI_12235

35. Palmitate:CoA ligase (AMP-forming) (rxn00947_c0), EC 6.2.1.3
   ATP + CoA + Palmitate => PPi + AMP + H+ + Palmitoyl-CoA  (cytosol)
   Genes: OIBLLI_05990 or OIBLLI_06735 or OIBLLI_08090 or OIBLLI_12180

36. (3R)-3-Hydroxybutanoyl-[acyl-carrier-protein] hydro-lyase (rxn05333_c0), EC 2.3.1.85, 2.3.1.86, 4.2.1.58
   (R)-3-Hydroxydecanoyl-[acyl-carrier protein] <=> H2O + H+ + (2E)-Decenoyl-[acp]  (cytosol)
   Genes: OIBLLI_08990 or OIBLLI_11960

37. Decanoyl-[acyl-carrier protein]:malonyl-CoA C-acyltransferase(decarboxylating, oxoacyl- and enoyl-reducing) (rxn05327_c0), EC 1.3.1.9, 2.3.1.86
   NADH + 2 H+ + (2E)-Decenoyl-[acp] => NAD + Decanoyl-ACP  (cytosol)
   Genes: OIBLLI_08970

38. fatty-acyl-ACP hydrolase (rxn08433_c0), EC 3.1.2.-, 3.1.2.14
   H2O + Decanoyl-ACP => H+ + Decanoate + ACP  (cytosol)
   Genes: OIBLLI_12235